Teichoic acid biosynthesis - Escherichia coli O7:K1 IAI39 (ExPEC)
KEGG pathway ect00552
Organism: Escherichia coli O7:K1 IAI39 (ExPEC) (Prokaryotes > Bacteria > Enterobacteria > Escherichia)
Projected from a reference pathway through KEGG orthologs, so not all of it need apply to this organism.
Class: Metabolism > Glycan biosynthesis and metabolism

Teichoic acids (TAs) are a class of cell surface glycopolymers found in the cell wall of Gram-positive bacteria. They are anionic polymers consisting of glycerol phosphate (GroP) or ribitol phosphate (RboP) repeat units linked by phosphodiester bonds. There are two types of teichoic acids: wall teichoic acid (WTA), which is attached to peptidoglycan by a disaccharide linkage unit, and lipoteichoic acid (LTA), which is attached to the plasma membrane by the Glc-DAG anchor. The repat units of both WTA and LTA may further be modified by glycosyl residues and/or D-alanine esters, generating structural variations.

[Reactions]
- di-trans,poly-cis-Undecaprenyl diphosphate => di-trans,poly-cis-Undecaprenyl phosphate. di-trans,poly-cis-Undecaprenyl diphosphate + H2O <=> di-trans,poly-cis-Undecaprenyl phosphate + Orthophosphate (R05627, EC 3.6.1.27). Catalysed by undecaprenyl-diphosphatase: bacA (ECIAI39_3553); undecaprenyl-diphosphatase: ybjG (ECIAI39_0820).
- UDP-N-acetyl-D-glucosamine + di-trans,poly-cis-Undecaprenyl phosphate => N-Acetyl-alpha-D-glucosaminyl-diphospho-ditrans,octacis-undecaprenol. UDP-N-acetyl-D-glucosamine + di-trans,poly-cis-Undecaprenyl phosphate <=> N-Acetyl-alpha-D-glucosaminyl-diphospho-ditrans,octacis-undecaprenol + UMP (R12859, EC 2.7.8.33). Catalysed by UDP-GlcNAc:undecaprenyl-phosphate/decaprenyl-phosphate GlcNAc-1-phosphate transferase: rfe (ECIAI39_3003).

[Compounds on the reference map, across all species]
UDP-N-acetyl-alpha-D-glucosamine; Choline; D-Alanine; CDP-choline; Phosphatidylglycerol; CDP-glycerol; Choline phosphate; 1,2-Diacyl-sn-glycerol; CDP-ribitol; di-trans,poly-cis-Undecaprenyl diphosphate; UDP-2-acetamido-4-dehydro-2,6-dideoxyglucose; di-trans,poly-cis-Undecaprenyl phosphate; N-Acetyl-beta-D-mannosaminyl-(1->4)-N-acetyl-alpha-D-glucosaminyl-diphospho-ditrans,octacis-undecaprenol; UDP-D-glucose; UDP-D-galactose; UDP-N-acetyl-D-glucosamine; UDP-N-acetyl-D-galactosamine; UDP-N-acetyl-D-mannosamine; beta-GlcNAc-P-undecaprenol; N-Acetyl-alpha-D-glucosaminyl-diphospho-ditrans,octacis-undecaprenol; 4-O-[(2R)-1-Glycerophospho]-N-acetyl-beta-D-mannosaminyl-(1->4)-N-acetyl-alpha-D-glucosaminyl-diphospho-ditrans,octacis-undecaprenol; PolyGroP-WTA; alpha-Glycosylated WTA; Und-PP-GlcNAc-ManNAc-GroP-RboP; PolyRboP-WTA; beta-Glycosylated WTA; (Ala)1 (Glc)1 (GlcNAc)1 (Gro)1 (ManNAc)1 (Rib-ol)2 (*)1 (P)3 (PP-Und)1; (GlcNAc)1 (Gro)2 (ManNAc)1 (P)2 (PP-Und)1; (GlcNAc)1 (Gro)2 (ManNAc)1 (Rib-ol)1 (*)1 (P)3 (PP-Und)1; alpha-O-GlcNAcylated WTA; (Ala)1 (GlcNAc)2 (Gro)2 (ManNAc)1 (Rib-ol)1 (*)1 (P)3 (PP-Und)1; beta-O-GlcNAcylated WTA; (Ala)1 (GlcNAc)2 (Gro)2 (ManNAc)1 (Rib-ol)1 (*)1 (P)3 (PP-Und)1; (GlcNAc)2 (Gro)2 (ManNAc)1 (Rib-ol)1 (*)1 (P)3 (PP-Und)1; (Ala)1 (GlcNAc)2 (Gro)2 (ManNAc)1 (Rib-ol)1 (*)1 (P)3 (PP-Und)1; (Ala)1 (Glc)1 (GlcNAc)1 (Gro)2 (ManNAc)1 (*)1 (P)2 (PP-Und)1; beta-Glc-DAG; Glc2-DAG; GroP-Glc2DAG; Polyglycerolphosphate lipoteichoic acid; (DAG)1 (Glc)2 (GlcNAc)1 (Gro)2 (*)1 (P)2; (Ala)1 (DAG)1 (Glc)2 (GlcNAc)1 (Gro)2 (*)1 (P)2; alpha-Glc-DAG; GalGlc-DAG; GroP-Gal-Glc-DAG; Polyglycerolphosphate lipoteichoic acid; Und-P-Gal; (DAG)1 (Gal)2 (Glc)1 (Gro)2 (*)1 (P)2; (Ala)1 (DAG)1 (Gal)2 (Glc)1 (Gro)2 (*)1 (P)2; UDP-AATGal; (FucNAc4N)1 (PP-Und)1; (FucNAc4N)1 (Glc)1 (PP-Und)1; (FucNAc4N)1 (Glc)1 (Rib-ol)1 (P)1 (PP-Und)1; (FucNAc4N)1 (GalNAc)1 (Glc)1 (Rib-ol)1 (P)1 (PP-Und)1; (FucNAc4N)1 (GalNAc)2 (Glc)1 (Rib-ol)1 (P)1 (PP-Und)1; (Cho)1 (FucNAc4N)1 (GalNAc)2 (Glc)1 (Rib-ol)1 (P)2 (PP-Und)1; (Cho)2 (FucNAc4N)1 (GalNAc)2 (Glc)1 (Rib-ol)1 (P)3 (PP-Und)1; (Cho)4 (FucNAc4N)2 (GalNAc)4 (Glc)2 (Rib-ol)2 (*)1 (P)6 (PP-Und)1; (Cho)4 (DAG)1 (FucNAc4N)2 (GalNAc)4 (Glc)3 (Rib-ol)2 (*)1 (P)6

[Related pathways]
- Glycerolipid metabolism; Terpenoid backbone biosynthesis
